Histidine metabolism in Escherichia coli MS 200 1
Subsystem of AGORA2 Escherichia coli MS 200 1, a genome-scale metabolic model of Escherichia coli MS 200 1, version 2.01. It holds 16 reactions and 18 genes.

- ATP + 5-Phospho-alpha-D-ribose 1-diphosphate => Diphosphate + 1-(5-Phosphoribosyl)-ATP in the cytosol. ATP phosphoribosyltransferase (EC 2.4.2.17), encoded by 749550.3.238_1.peg.
- Water + 1-(5-Phosphoribosyl)-ATP => proton + Diphosphate + 1-(5-Phosphoribosyl)-AMP in the cytosol. phosphoribosyl-ATP pyrophosphatase (EC 3.6.1.31), encoded by 749550.3.231_5_4.peg.
- Water + 1-(5-Phosphoribosyl)-AMP => 1-(5-Phosphoribosyl)-5-[(5-phosphoribosylamino)methylideneamino]imidazole-4-carboxamide in the cytosol. phosphoribosyl-AMP cyclohydrolase (EC 3.5.4.19), encoded by 749550.3.231_5_4.peg.
- 1-(5-Phosphoribosyl)-5-[(5-phosphoribosylamino)methylideneamino]imidazole-4-carboxamide <=> 5-[(5-phospho-1-deoxyribulos-1-ylamino)methylideneamino]-1-(5-phosphoribosyl)imidazole-4-carboxamide in the cytosol. 1-(5-phosphoribosyl)-5-[(5-phosphoribosylamino)methylideneamino)imidazole-4-carboxamide isomerase (EC 5.3.1.16), encoded by 749550.3.233_6.peg.
- L-glutamine + 5-[(5-phospho-1-deoxyribulos-1-ylamino)methylideneamino]-1-(5-phosphoribosyl)imidazole-4-carboxamide => 5-Amino-1-(5-Phospho-D-ribosyl)imidazole-4-carboxamide + D-erythro-1-(Imidazol-4-yl)glycerol 3-phosphate + L-glutamate + proton in the cytosol. Imidazole-glycerol-3-phosphate synthase (EC 2.4.2.-), encoded by 749550.3.234_7.peg.
- D-erythro-1-(Imidazol-4-yl)glycerol 3-phosphate => Water + 3-(Imidazol-4-yl)-2-oxopropyl phosphate in the cytosol. imidazoleglycerol-phosphate dehydratase (EC 4.2.1.19), encoded by 749550.3.235_11_8.peg.
- 2-Oxoglutarate + L-Histidinol phosphate <=> L-glutamate + 3-(Imidazol-4-yl)-2-oxopropyl phosphate in the cytosol. Histidinol-phosphate aminotransferase (EC 2.6.1.9), encoded by 749550.3.236_9.peg.
- N-Formimidoyl-L-glutamate + Water + proton => Formamide + L-glutamate in the cytosol. formimidoylglutamase (EC 3.5.3.8), encoded by HMPREF9553_RS11120.
- Water + L-Histidinol phosphate => L-Histidinol + hydrogenphosphate in the cytosol. histidinol-phosphatase (EC 3.1.3.15), encoded by 749550.3.235_11_8.peg.
- Water + L-Histidinol + 2 Nicotinamide adenine dinucleotide => 3 proton + L-histidine + 2 Nicotinamide adenine dinucleotide - reduced in the cytosol. histidinol dehydrogenase (EC 1.1.1.23), encoded by 749550.3.237_15.peg.
- proton + L-histidine => Carbon dioxide + Histamine in the cytosol. Histidine Decarboxylase (EC 4.1.1.22, 4.1.1.28), encoded by WP_001005579.1 or HMPREF9553_RS10490.
- L-Histidinol + Nicotinamide adenine dinucleotide <=> proton + L-Histidinal + Nicotinamide adenine dinucleotide - reduced in the cytosol. L-histidinol:NAD+ oxidoreductase, encoded by (WP_001297912.1 or HMPREF9553_RS22125) or (WP_001297912.1 or HMPREF9553_RS22125).
- Water + L-Histidinal + Nicotinamide adenine dinucleotide => 2 proton + L-histidine + Nicotinamide adenine dinucleotide - reduced in the cytosol. L-histidinal:NAD+ oxidoreductase, encoded by (HMPREF9553_RS22125 or WP_001297912.1) or (HMPREF9553_RS22125 or WP_001297912.1).
- Water + imidazole-4-acetaldehyde + Nicotinamide adenine dinucleotide => 2 proton + imidazol-4-ylacetate + Nicotinamide adenine dinucleotide - reduced in the cytosol. Imidazole Acetaldeyde Dehydrogenase (EC 1.2.1.3), encoded by WP_000183978.1 or WP_001075696.1 or WP_000153502.1 or WP_000115979.1.
- Water + Indole-3-acetamide => indole-3-acetate + Ammonium in the cytosol. iad[c] amidohydrolase (EC 3.5.1.4), encoded by HMPREF9553_RS07045.
- Water + N-Formyl-L-aspartate <=> L-aspartate + Formate in the cytosol. N-Formyl-L-aspartate amidohydrolase, encoded by HMPREF9553_RS20465.

Genes: 749550.3.238_1.peg, HMPREF9553_RS11120, WP_001005579.1, HMPREF9553_RS10490, 749550.3.237_15.peg, WP_001297912.1, HMPREF9553_RS22125, 749550.3.235_11_8.peg, 749550.3.236_9.peg, 749550.3.234_7.peg, WP_000183978.1, WP_001075696.1, WP_000153502.1, WP_000115979.1, HMPREF9553_RS07045, HMPREF9553_RS20465, 749550.3.231_5_4.peg, 749550.3.233_6.peg